One subsystem of 428_or_mb1_mdr_rdr_dp_mb2_lib_bz_fix (JorgeAEP/JorgeEspejel_MasterThesis), a genome-scale metabolic model of an organism or community that the file does not name: 131 reactions and 110 genes.
The model file names no subsystems; reactions are grouped by the subsystem or pathway that their identifiers have in BiGG, VMH, KEGG or MetaCyc, so a group may be only a fragment of its pathway.

1. 2 Phosphoglycolate transport inout via proton symport
   2-Phosphoglycolate [extracellular space] + H+ [extracellular space] ⇌ 2-Phosphoglycolate [cytosol] + H+ [cytosol]

2. 3  AMP transport inout via proton symport
   3 AMP [extracellular space] + H+ [extracellular space] → 3 AMP [cytosol] + H+ [cytosol]

3. 3  CMP transport in via proton symport
   3 CMP [extracellular space] + H+ [extracellular space] → 3 CMP [cytosol] + H+ [cytosol]

4. 3  UMP transport in via proton symport
   3 UMP [extracellular space] + H+ [extracellular space] → 3 UMP [cytosol] + H+ [cytosol]

5. Trans-4-Hydroxy-L-proline transport (transport mechanism unknown - evidence from biolog data)
   Trans 4 Hydroxy L proline [extracellular space] ⇌ Trans 4 Hydroxy L proline [cytosol]

6. N-Acetyl-D-glucosamine transport via PEP:Pyr PTS
   N-Acetyl-D-glucosamine [extracellular space] + Phosphoenolpyruvate [cytosol] → N-Acetyl-D-glucosamine 6-phosphate [cytosol] + Pyruvate [cytosol]
   Genes: IHNGAE_00818 or (IHNGAE_00817 and IHNGAE_00818)

7. Galactose transport via PTS
   Phosphoenolpyruvate [cytosol] + D-Galactose [extracellular space] ⇌ Pyruvate [cytosol] + D-Galactose 6-phosphate [cytosol]
   Genes: IHNGAE_00817 and IHNGAE_00818

8. L-alanine transport via ABC system
   L-Alanine [extracellular space] + ATP [cytosol] + H2O [cytosol] → ADP [cytosol] + L-Alanine [cytosol] + H+ [cytosol] + Phosphate [cytosol]
   Genes: IHNGAE_02173 or IHNGAE_03318 or (IHNGAE_00086 and IHNGAE_00639 and IHNGAE_04185 and IHNGAE_04186 and IHNGAE_04188)

9. ARBT6Pt
   Arbutin 6-phosphate [extracellular space] ⇌ Arbutin 6-phosphate [cytosol]

10. Arbutin transport via PEPPyr PTS
   Arbutin [extracellular space] + Phosphoenolpyruvate [cytosol] → Arbutin 6-phosphate [cytosol] + Pyruvate [cytosol]
   Genes: IHNGAE_00818 or (IHNGAE_00817 and IHNGAE_00818)

11. L-arabinose transport via proton symport
   L-Arabinose [extracellular space] + H+ [extracellular space] → L-Arabinose [cytosol] + H+ [cytosol]
   Genes: IHNGAE_05024

12. L-ascorbate transport via PEP:Pyr PTS
   L-Ascorbate [extracellular space] + Phosphoenolpyruvate [cytosol] → L-ascorbate-6-phosphate [cytosol] + Pyruvate [cytosol]
   Genes: IHNGAE_00817 and IHNGAE_00818

13. L-aspartate transport via ABC system, EC 3.6.3.21
   L-Aspartate [extracellular space] + ATP [cytosol] + H2O [cytosol] → ADP [cytosol] + L-Aspartate [cytosol] + H+ [cytosol] + Phosphate [cytosol]
   Genes: IHNGAE_02173 or IHNGAE_03318 or (IHNGAE_01697 and IHNGAE_03319) or (IHNGAE_01278 and IHNGAE_01279 and IHNGAE_04066)

14. Butanesulfonate transport via ABC system
   ATP [cytosol] + Butanesulfonate [extracellular space] + H2O [cytosol] → ADP [cytosol] + Butanesulfonate [cytosol] + H+ [cytosol] + Phosphate [cytosol]
   Genes: IHNGAE_03422

15. Calcium efflux  via ABC system, EC 3.6.3.8
   ATP [cytosol] + Calcium [cytosol] + H2O [cytosol] → ADP [cytosol] + Calcium [extracellular space] + H+ [cytosol] + Phosphate [cytosol]
   Genes: IHNGAE_03551

16. Cellobiose transport (transport mechanism unknown - evidence from biolog data)
   Cellobiose [extracellular space] ⇌ Cellobiose [cytosol]

17. Choline transport via ABC system
   ATP [cytosol] + Choline [extracellular space] + H2O [cytosol] → ADP [cytosol] + Choline [cytosol] + H+ [cytosol] + Phosphate [cytosol]
   Genes: IHNGAE_03007 or IHNGAE_03304

18. Choline sulfate transport in via ABC system
   ATP [cytosol] + Choline sulfate [extracellular space] + H2O [cytosol] → ADP [cytosol] + Choline sulfate [cytosol] + H+ [cytosol] + Phosphate [cytosol]
   Genes: IHNGAE_03304

19. L-carnitine transport via ABC system
   ATP [cytosol] + L-Carnitine [extracellular space] + H2O [cytosol] → ADP [cytosol] + L-Carnitine [cytosol] + H+ [cytosol] + Phosphate [cytosol]
   Genes: IHNGAE_03304

20. Chromate transport out via proton antiport
   Chromate [cytosol] + H+ [extracellular space] → Chromate [extracellular space] + H+ [cytosol]
   Genes: IHNGAE_02880

21. L-cysteine transport via ABC system, EC 3.6.3.21
   ATP [cytosol] + L-Cysteine [extracellular space] + H2O [cytosol] → ADP [cytosol] + L-Cysteine [cytosol] + H+ [cytosol] + Phosphate [cytosol]
   Genes: IHNGAE_00538 or IHNGAE_02173 or IHNGAE_03318

22. Major Facilitator(MFS) TCDB:2.A.1.14.6
   Chloride [extracellular space] ⇌ Chloride [cytosol]

23. Dipeptide transport via ABC system  ala asp
   Ala L asp L [extracellular space] + ATP [cytosol] + H2O [cytosol] → ADP [cytosol] + Ala L asp L [cytosol] + H+ [cytosol] + Phosphate [cytosol]
   Genes: IHNGAE_00144 and IHNGAE_01364

24. Dipeptide transport via ABC system  gly glu
   ATP [cytosol] + Gly glu L [extracellular space] + H2O [cytosol] → ADP [cytosol] + Gly glu L [cytosol] + H+ [cytosol] + Phosphate [cytosol]
   Genes: IHNGAE_00144 and IHNGAE_01364

25. Dipeptide transport via ABC system  met ala
   ATP [cytosol] + H2O [cytosol] + Met L ala L C8H16N2O3S [extracellular space] → ADP [cytosol] + H+ [cytosol] + Met L ala L C8H16N2O3S [cytosol] + Phosphate [cytosol]
   Genes: IHNGAE_00144 and IHNGAE_01364

26. Dipeptide transport via ABC system  gly asp
   ATP [cytosol] + Gly asp L [extracellular space] + H2O [cytosol] → ADP [cytosol] + Gly asp L [cytosol] + H+ [cytosol] + Phosphate [cytosol]
   Genes: IHNGAE_00144 and IHNGAE_01364

27. Dipeptide transport via ABC system  gly pro L
   ATP [cytosol] + Gly pro L C7H12N2O3 [extracellular space] + H2O [cytosol] → ADP [cytosol] + Gly pro L C7H12N2O3 [cytosol] + H+ [cytosol] + Phosphate [cytosol]
   Genes: IHNGAE_00144 and IHNGAE_01364

28. Dipeptide transport via ABC system  cgly
   ATP [cytosol] + Cys Gly [extracellular space] + H2O [cytosol] → ADP [cytosol] + Cys Gly [cytosol] + H+ [cytosol] + Phosphate [cytosol]
   Genes: IHNGAE_00144 and IHNGAE_01364

29. Dipeptide transport via ABC system  ala glu
   Ala L glu L [extracellular space] + ATP [cytosol] + H2O [cytosol] → ADP [cytosol] + Ala L glu L [cytosol] + H+ [cytosol] + Phosphate [cytosol]
   Genes: IHNGAE_00144 and IHNGAE_01364

30. Dipeptide transport via ABC system  gly asn
   ATP [cytosol] + Gly asn L [extracellular space] + H2O [cytosol] → ADP [cytosol] + Gly asn L [cytosol] + H+ [cytosol] + Phosphate [cytosol]
   Genes: IHNGAE_00144 and IHNGAE_01364

31. 5-Deoxy-D-ribose transport by diffusion
   5'-deoxyribose [cytosol] → 5'-deoxyribose [extracellular space]

32. S-methyl-5-thio-D-ribose 1-phosphate transport via diffusion
   5-Methylthio-5-deoxy-D-ribulose 1-phosphate [cytosol] → 5-Methylthio-5-deoxy-D-ribulose 1-phosphate [extracellular space]

33. 1-deoxy-d-xyluose transport
   1-deoxy-D-xylulose [extracellular space] ⇌ 1-deoxy-D-xylulose [periplasm]

34. Ethanesulfonate transport via ABC system
   ATP [cytosol] + Ethanesulfonate [extracellular space] + H2O [cytosol] → ADP [cytosol] + Ethanesulfonate [cytosol] + H+ [cytosol] + Phosphate [cytosol]
   Genes: IHNGAE_03422

35. Iron (II) transport via ABC system
   ATP [cytosol] + Fe2+ [extracellular space] + H2O [cytosol] → ADP [cytosol] + Fe2+ [cytosol] + H+ [cytosol] + Phosphate [cytosol]
   Genes: IHNGAE_02269 or IHNGAE_03721 or IHNGAE_04483

36. Iron (III) transport via ABC system, EC 3.6.3.30
   ATP [cytosol] + Iron (Fe3+) [extracellular space] + H2O [cytosol] → ADP [cytosol] + Iron (Fe3+) [cytosol] + H+ [cytosol] + Phosphate [cytosol]
   Genes: IHNGAE_02267 or IHNGAE_03862

37. Formate transport in via proton symport
   Formate [extracellular space] + H+ [extracellular space] → Formate [cytosol] + H+ [cytosol]
   Genes: IHNGAE_02570

38. D-fructose transport via PEP:Pyr PTS
   D-Fructose [extracellular space] + Phosphoenolpyruvate [cytosol] → D-Fructose 1-phosphate [cytosol] + Pyruvate [cytosol]
   Genes: IHNGAE_00816 or IHNGAE_00818 or (IHNGAE_00024 and IHNGAE_00818) or (IHNGAE_00816 and IHNGAE_00818) or (IHNGAE_00817 and IHNGAE_00818) or (IHNGAE_00024 and IHNGAE_00817 and IHNGAE_00818)

39. Fumarate reversible transport via symport
   Fumarate [extracellular space] + H+ [extracellular space] → Fumarate [cytosol] + H+ [cytosol]
   Genes: IHNGAE_01669

40. G6P_Bt
   Beta D glucose 6 phosphate [extracellular space] ⇌ Beta D glucose 6 phosphate [cytosol]

41. D-galactonate transport via proton symport, reversible
   D-Galactonate [extracellular space] + H+ [extracellular space] → D-Galactonate [cytosol] + H+ [cytosol]
   Genes: IHNGAE_00815

42. Galactitol transport via PEP:Pyr PTS
   Galactitol [extracellular space] + Phosphoenolpyruvate [cytosol] → Galactitol 1-phosphate [cytosol] + Pyruvate [cytosol]
   Genes: IHNGAE_00818 or (IHNGAE_00817 and IHNGAE_00818)

43. D-galacturonate transport via proton symport, reversible
   D-Galacturonate [extracellular space] + H+ [extracellular space] → D-Galacturonate [cytosol] + H+ [cytosol]
   Genes: IHNGAE_00815 or IHNGAE_03870

44. D galactose transport in via proton symport
   D-Galactose [extracellular space] + H+ [extracellular space] → D-Galactose [cytosol] + H+ [cytosol]
   Genes: IHNGAE_01770

45. D-glucosamine transport via PEP:Pyr PTS
   D-Glucosamine [extracellular space] + Phosphoenolpyruvate [cytosol] → D-Glucosamine 6-phosphate [cytosol] + Pyruvate [cytosol]
   Genes: IHNGAE_00817 and IHNGAE_00818

46. D-glucuronate transport via proton symport, reversible
   D-Glucuronate [extracellular space] + H+ [extracellular space] → D-Glucuronate [cytosol] + H+ [cytosol]
   Genes: IHNGAE_00815 or IHNGAE_03870

47. D-glucose transport via ABC system, EC 3.6.3.17
   ATP [cytosol] + D-Glucose [extracellular space] + H2O [cytosol] → ADP [cytosol] + D-Glucose [cytosol] + H+ [cytosol] + Phosphate [cytosol]
   Genes: IHNGAE_04313 or (IHNGAE_01560 and IHNGAE_04313) or (IHNGAE_04311 and IHNGAE_04313 and IHNGAE_04314)

48. D-glucose transport via PEP:Pyr PTS
   D-Glucose [extracellular space] + Phosphoenolpyruvate [cytosol] → D-Glucose 6-phosphate [cytosol] + Pyruvate [cytosol]
   Genes: IHNGAE_00818 or (IHNGAE_00816 and IHNGAE_00818) or (IHNGAE_00817 and IHNGAE_00818)

49. L-glutamine transport via ABC system, EC 3.6.3.21
   ATP [cytosol] + L-Glutamine [extracellular space] + H2O [cytosol] → ADP [cytosol] + L-Glutamine [cytosol] + H+ [cytosol] + Phosphate [cytosol]
   Genes: IHNGAE_01697 or IHNGAE_02173 or IHNGAE_03000 or IHNGAE_03318 or (IHNGAE_00537 and IHNGAE_01697)

50. L-glutamate transport via ABC system, EC 3.6.3.21
   ATP [cytosol] + L-Glutamate [extracellular space] + H2O [cytosol] → ADP [cytosol] + L-Glutamate [cytosol] + H+ [cytosol] + Phosphate [cytosol]
   Genes: IHNGAE_02173 or IHNGAE_03318 or (IHNGAE_00759 and IHNGAE_01697) or (IHNGAE_01697 and IHNGAE_03319) or (IHNGAE_01278 and IHNGAE_01279 and IHNGAE_04066)

51. Glycine betaine transport via ABC system
   ATP [cytosol] + Glycine betaine [extracellular space] + H2O [cytosol] → ADP [cytosol] + Glycine betaine [cytosol] + H+ [cytosol] + Phosphate [cytosol]
   Genes: IHNGAE_03007 or IHNGAE_03304 or IHNGAE_04128

52. Sn-Glycerol 3-phosphate transport via ABC system, EC 3.6.3.20
   ATP [cytosol] + Glycerol 3-phosphate [extracellular space] + H2O [cytosol] → ADP [cytosol] + Glycerol 3-phosphate [cytosol] + H+ [cytosol] + Phosphate [cytosol]
   Genes: IHNGAE_03687 or (IHNGAE_01370 and IHNGAE_03686 and IHNGAE_04313)

53. Glycine transport via ABC system
   ATP [cytosol] + Glycine [periplasm] + H2O [cytosol] → ADP [cytosol] + Glycine [cytosol] + H+ [cytosol] + Phosphate [cytosol]
   Genes: (IHNGAE_00638 and IHNGAE_03930) or (IHNGAE_02175 and IHNGAE_03615)

54. Glutathione transport
   ATP [cytosol] + Reduced glutathione [extracellular space] + H2O [cytosol] → ADP [cytosol] + Reduced glutathione [cytosol] + H+ [cytosol] + Phosphate [cytosol]
   Genes: IHNGAE_00318 or IHNGAE_00538 or IHNGAE_01697

55. H2s transport (diffusion)
   Hydrogen sulfide [cytosol] ⇌ Hydrogen sulfide [extracellular space]
   Genes: none (spontaneous)

56. Hexanesulfonate transport via ABC system
   ATP [cytosol] + H2O [cytosol] + Hexanesulfonate [extracellular space] → ADP [cytosol] + H+ [cytosol] + Hexanesulfonate [cytosol] + Phosphate [cytosol]
   Genes: IHNGAE_03422

57. Mercury transport
   Mercury charged 2 [extracellular space] ⇌ Mercury charged 2 [cytosol]
   Genes: IHNGAE_00447

58. L-histidine transport via ABC system, EC 3.6.3.21
   ATP [cytosol] + H2O [cytosol] + L-Histidine [extracellular space] → ADP [cytosol] + H+ [cytosol] + L-Histidine [cytosol] + Phosphate [cytosol]
   Genes: IHNGAE_01697 or IHNGAE_02173 or IHNGAE_03318

59. L-isoleucine transport via ABC system
   ATP [cytosol] + H2O [cytosol] + L-Isoleucine [extracellular space] → ADP [cytosol] + H+ [cytosol] + L-Isoleucine [cytosol] + Phosphate [cytosol]
   Genes: IHNGAE_02173 or IHNGAE_03318 or (IHNGAE_00086 and IHNGAE_00639 and IHNGAE_04185 and IHNGAE_04186 and IHNGAE_04188)

60. Inositol transport in via ABC transport
   ATP [cytosol] + H2O [cytosol] + Myo-Inositol [extracellular space] → ADP [cytosol] + H+ [cytosol] + Myo-Inositol [cytosol] + Phosphate [cytosol]
   Genes: IHNGAE_01370

61. Isethionate transport via ABC system
   ATP [cytosol] + H2O [cytosol] + Isethionate [extracellular space] → ADP [cytosol] + H+ [cytosol] + Isethionate [cytosol] + Phosphate [cytosol]
   Genes: IHNGAE_03422

62. Lactose transport via ABC system (import)
   ATP [cytosol] + H2O [cytosol] + Lactose [extracellular space] → ADP [cytosol] + H+ [cytosol] + Lactose [cytosol] + Phosphate [cytosol]
   Genes: IHNGAE_04313

63. Cysteate transport via ABC system
   L-Cysteate [extracellular space] + ATP [cytosol] + H2O [cytosol] → L-Cysteate [cytosol] + ADP [cytosol] + H+ [cytosol] + Phosphate [cytosol]
   Genes: IHNGAE_03422

64. L-leucine transport via ABC system
   ATP [cytosol] + H2O [cytosol] + L-Leucine [extracellular space] → ADP [cytosol] + H+ [cytosol] + L-Leucine [cytosol] + Phosphate [cytosol]
   Genes: IHNGAE_02173 or IHNGAE_03318 or (IHNGAE_00086 and IHNGAE_00639 and IHNGAE_04185 and IHNGAE_04186 and IHNGAE_04188)

65. L lysine transport out via proton antiport reversible
   H+ [extracellular space] + L-Lysine [cytosol] → H+ [cytosol] + L-Lysine [extracellular space]
   Genes: IHNGAE_00707 or IHNGAE_04874 or IHNGAE_05056

66. MALTHPabc
   ATP [cytosol] + H2O [cytosol] + Maltoheptaose [extracellular space] → ADP [cytosol] + H+ [cytosol] + Maltoheptaose [cytosol] + Phosphate [cytosol]
   Genes: IHNGAE_04311 and IHNGAE_04313 and IHNGAE_04314

67. Maltohexaose transport via ABC system
   ATP [cytosol] + H2O [cytosol] + Maltohexaose [extracellular space] → ADP [cytosol] + H+ [cytosol] + Maltohexaose [cytosol] + Phosphate [cytosol]
   Genes: IHNGAE_03685 and IHNGAE_05023

68. Maltotriose transport via ABC system, EC 3.6.3
   ATP [cytosol] + H2O [cytosol] + Maltotriose [extracellular space] → ADP [cytosol] + H+ [cytosol] + Maltotriose [cytosol] + Phosphate [cytosol]
   Genes: IHNGAE_03685 and IHNGAE_05023

69. Maltose transport via ABC system, EC 3.6.3.19
   ATP [cytosol] + H2O [cytosol] + Maltose [extracellular space] → ADP [cytosol] + H+ [cytosol] + Maltose [cytosol] + Phosphate [cytosol]
   Genes: IHNGAE_03685 or IHNGAE_04313 or IHNGAE_05023 or IHNGAE_05024 or (IHNGAE_01560 and IHNGAE_04313) or (IHNGAE_04311 and IHNGAE_04313 and IHNGAE_04314)

70. Maltose transport via PEP:Pyr PTS
   Maltose [extracellular space] + Phosphoenolpyruvate [cytosol] → Maltose 6'-phosphate [cytosol] + Pyruvate [cytosol]
   Genes: IHNGAE_00817 and IHNGAE_00818

71. D-Malate transport (transport mechanism unknown - evidence from biolog data)
   D-Malate [extracellular space] ⇌ D-Malate [cytosol]

72. D-mannose transport via PEP:Pyr PTS
   D-Mannose [extracellular space] + Phosphoenolpyruvate [cytosol] → D-Mannose 6-phosphate [cytosol] + Pyruvate [cytosol]
   Genes: IHNGAE_00816 or IHNGAE_00818 or (IHNGAE_00816 and IHNGAE_00818) or (IHNGAE_00817 and IHNGAE_00818)

73. D-methionine transport via ABC system
   ATP [cytosol] + H2O [cytosol] + D-Methionine [extracellular space] → ADP [cytosol] + H+ [cytosol] + D-Methionine [cytosol] + Phosphate [cytosol]
   Genes: IHNGAE_01984 or IHNGAE_03386

74. L methionine R oxide transport via ABC system
   ATP [cytosol] + H2O [cytosol] + L methionine R oxide [extracellular space] → ADP [cytosol] + H+ [cytosol] + L methionine R oxide [cytosol] + Phosphate [cytosol]
   Genes: IHNGAE_01984 or IHNGAE_03386

75. L methionine S oxide transport via ABC system
   ATP [cytosol] + H2O [cytosol] + L Methionine S oxide [extracellular space] → ADP [cytosol] + H+ [cytosol] + L Methionine S oxide [cytosol] + Phosphate [cytosol]
   Genes: IHNGAE_01984 or IHNGAE_03386

76. L-methionine transport via ABC system
   ATP [cytosol] + H2O [cytosol] + L-Methionine [extracellular space] → ADP [cytosol] + H+ [cytosol] + L-Methionine [cytosol] + Phosphate [cytosol]
   Genes: IHNGAE_01984 or IHNGAE_02173 or IHNGAE_03318 or IHNGAE_03385 or IHNGAE_03386

77. Magnesium transport in/out via permease (no H+)
   Magnesium [cytosol] ⇌ Magnesium [extracellular space]
   Genes: IHNGAE_00786 or IHNGAE_01761 or IHNGAE_02071

78. D-Mannitol 1-phosphate transport (transport mechanism unknown - evidence from biolog data)
   D-Mannitol 1-phosphate [extracellular space] ⇌ D-Mannitol 1-phosphate [cytosol]

79. Mannitol transport via PEP:Pyr PTS
   D-Mannitol [extracellular space] + Phosphoenolpyruvate [cytosol] → D-Mannitol 1-phosphate [cytosol] + Pyruvate [cytosol]
   Genes: IHNGAE_00818 or (IHNGAE_00817 and IHNGAE_00818)

80. Manganese transport via ABC system, EC 3.6.3.35
   ATP [cytosol] + H2O [cytosol] + Manganese [extracellular space] → ADP [cytosol] + H+ [cytosol] + Manganese [cytosol] + Phosphate [cytosol]
   Genes: IHNGAE_00257 or IHNGAE_02510 or (IHNGAE_02509 and IHNGAE_02511)

81. Molybdate transport via ABC system, EC 3.6.3.29
   ATP [cytosol] + H2O [cytosol] + Molybdate [extracellular space] → ADP [cytosol] + H+ [cytosol] + Molybdate [cytosol] + Phosphate [cytosol]
   Genes: IHNGAE_01851 or IHNGAE_01861 or IHNGAE_03447 or (IHNGAE_01855 and IHNGAE_03447)

82. Methanesulfonate transport via ABC system
   ATP [cytosol] + H2O [cytosol] + Methanesulfonate [extracellular space] → ADP [cytosol] + H+ [cytosol] + Methanesulfonate [cytosol] + Phosphate [cytosol]
   Genes: IHNGAE_03422

83. Nickel transport in/out via permease(noH+)
   Nickel [cytosol] ⇌ Nickel [extracellular space]
   Genes: IHNGAE_00786

84. Nitrate transport in via proton symport
   H+ [extracellular space] + Nitrate [extracellular space] → H+ [cytosol] + Nitrate [cytosol]
   Genes: IHNGAE_01951

85. Octadecanoate transport via proton symport
   H+ [periplasm] + Octadecanoate (n-C18:0) [periplasm] → H+ [cytosol] + Octadecanoate (n-C18:0) [cytosol]
   Genes: IHNGAE_01492

86. Octadecenoate transport via proton symport
   H+ [periplasm] + Octadecenoate (n-C18:1) [periplasm] → H+ [cytosol] + Octadecenoate (n-C18:1) [cytosol]
   Genes: IHNGAE_01492

87. Phosphate transport via ABC system, EC 3.6.3.27
   ATP [cytosol] + H2O [cytosol] + Phosphate [extracellular space] → ADP [cytosol] + H+ [cytosol] + 2 Phosphate [cytosol]
   Genes: IHNGAE_01853

88. Phosphate transport in/out via three Na+ symporter
   3 Sodium [extracellular space] + Phosphate [extracellular space] → 3 Sodium [cytosol] + Phosphate [cytosol]
   Genes: IHNGAE_01917

89. Tripeptide Opp3 transport
   ATP [cytosol] + H2O [cytosol] + Proline-histidine-glutamine tripeptide [extracellular space] → ADP [cytosol] + H+ [cytosol] + Phosphate [cytosol] + Proline-histidine-glutamine tripeptide [cytosol]
   Genes: IHNGAE_01592

90. L-proline transport via ABC system
   ATP [cytosol] + H2O [cytosol] + L-Proline [extracellular space] → ADP [cytosol] + H+ [cytosol] + Phosphate [cytosol] + L-Proline [cytosol]
   Genes: IHNGAE_02173 or IHNGAE_03318 or IHNGAE_04128

91. Putrescine transport via ABC system, EC 3.6.3.31
   ATP [cytosol] + H2O [cytosol] + Putrescine [extracellular space] → ADP [cytosol] + H+ [cytosol] + Phosphate [cytosol] + Putrescine [cytosol]
   Genes: IHNGAE_03862 or IHNGAE_04079 or (IHNGAE_04079 and IHNGAE_04080) or (IHNGAE_02285 and IHNGAE_04079 and IHNGAE_04080)

92. Agmatine/putrescine antiporter (periplasm)
   Agmatine [periplasm] + Putrescine [cytosol] ⇌ Agmatine [cytosol] + Putrescine [periplasm]

93. L-Rhamnose transport (transport mechanism unknown - evidence from biolog data)
   L-Rhamnose [extracellular space] ⇌ L-Rhamnose [cytosol]

94. L-rhamnose transport (ATP-dependent)
   ATP [cytosol] + H2O [cytosol] + L-Rhamnose [extracellular space] → ADP [cytosol] + H+ [cytosol] + Phosphate [cytosol] + L-Rhamnose [cytosol]
   Genes: IHNGAE_01364 and IHNGAE_01365

95. Tripeptide transport
   ATP [cytosol] + H2O [cytosol] + Serine-glutamine-glycine tripeptide [extracellular space] → ADP [cytosol] + H+ [cytosol] + Phosphate [cytosol] + Serine-glutamine-glycine tripeptide [cytosol]
   Genes: IHNGAE_01592

96. L-serine transport via ABC system (periplasm)
   ATP [cytosol] + H2O [cytosol] + L-Serine [periplasm] → ADP [cytosol] + H+ [cytosol] + Phosphate [cytosol] + L-Serine [cytosol]
   Genes: IHNGAE_00638 and IHNGAE_03930

97. SKMt2
   H+ [extracellular space] + Shikimate [extracellular space] → H+ [cytosol] + Shikimate [cytosol]
   Genes: IHNGAE_04775

98. Siderophore Mediated Iron Acquisition: Staphyloferrin A transport via ABC
   ATP [cytosol] + H2O [cytosol] + Iron bound extracellular staphyloferrin B [extracellular space] → ADP [cytosol] + Iron (Fe3+) [cytosol] + H+ [cytosol] + Phosphate [cytosol] + Staphyloferrin B [cytosol]
   Genes: IHNGAE_02269

99. STFRNBt
   Staphyloferrin B [cytosol] → Staphyloferrin B [extracellular space]

100. Siderophore Mediated Iron Acquisition: Staphyloferrin B transport via ABC
   ATP [cytosol] + H2O [cytosol] + Iron bound extracellular staphyloferrin A [extracellular space] → ADP [cytosol] + Iron (Fe3+) [cytosol] + H+ [cytosol] + Phosphate [cytosol] + Staphyloferrin A [cytosol]
   Genes: IHNGAE_02269

101. Siderophore Mediated Iron Acquisition: Staphyloferrin A export
   ATP [cytosol] + H2O [cytosol] + Staphyloferrin A [cytosol] → ADP [cytosol] + H+ [cytosol] + Phosphate [cytosol] + Staphyloferrin A [extracellular space]
   Genes: IHNGAE_02269

102. STFRNAt
   Staphyloferrin A [cytosol] → Staphyloferrin A [extracellular space]
   Genes: IHNGAE_01008

103. Sulfate transport in via proton symport
   H+ [extracellular space] + Sulfate [extracellular space] → H+ [cytosol] + Sulfate [cytosol]
   Genes: IHNGAE_04328

104. Spermidine transport via ABC system, EC 3.6.3.31
   ATP [cytosol] + H2O [cytosol] + Spermidine [extracellular space] → ADP [cytosol] + H+ [cytosol] + Phosphate [cytosol] + Spermidine [cytosol]
   Genes: IHNGAE_03862 or IHNGAE_04079 or (IHNGAE_04079 and IHNGAE_04080)

105. Sucrose ABC transporter (periplasm)
   ATP [cytosol] + H2O [cytosol] + Sucrose [periplasm] → ADP [cytosol] + H+ [cytosol] + Phosphate [cytosol] + Sucrose [cytosol]
   Genes: IHNGAE_04311

106. Sucrose transport via PEP:Pyr PTS
   Phosphoenolpyruvate [cytosol] + Sucrose [extracellular space] → Pyruvate [cytosol] + Sucrose 6-phosphate [cytosol]
   Genes: IHNGAE_00818 or (IHNGAE_00817 and IHNGAE_00818)

107. Sulfoacetate transport via ABC system
   ATP [cytosol] + H2O [cytosol] + Sulfoacetate [extracellular space] → ADP [cytosol] + H+ [cytosol] + Phosphate [cytosol] + Sulfoacetate [cytosol]
   Genes: IHNGAE_03422

108. Sulfate transport via ABC system, EC 3.6.3.25
   ATP [cytosol] + H2O [cytosol] + Sulfate [extracellular space] → ADP [cytosol] + H+ [cytosol] + Phosphate [cytosol] + Sulfate [cytosol]
   Genes: IHNGAE_01370 or IHNGAE_03354 or IHNGAE_03447 or (IHNGAE_01855 and IHNGAE_03447) or (IHNGAE_02869 and IHNGAE_03016) or (IHNGAE_03354 and IHNGAE_03355 and IHNGAE_03356)

109. Sulfur diffusion
   Sulfur [extracellular space] ⇌ Sulfur [cytosol]
   Genes: none (spontaneous)

110. Tartrate/succinate antiporter
   Succinate [cytosol] + L-tartrate [extracellular space] ⇌ Succinate [extracellular space] + L-tartrate [cytosol]

111. Taurine transport via ABC system, EC 3.6.3.36
   ATP [cytosol] + H2O [cytosol] + Taurine [extracellular space] → ADP [cytosol] + H+ [cytosol] + Phosphate [cytosol] + Taurine [cytosol]
   Genes: IHNGAE_03325 or IHNGAE_03422 or (IHNGAE_03405 and IHNGAE_03454) or (IHNGAE_03453 and IHNGAE_03454)

112. Tricarballylate transport into periplasm
   Tricarballylate [extracellular space] → Tricarballylate [periplasm]

113. Tricarballylate transport in via proton symport
   H+ [periplasm] + Tricarballylate [periplasm] → H+ [cytosol] + Tricarballylate [cytosol]

114. Alpha,alpha'-Trehalose 6-phosphate transport (transport mechanism unknown - evidence from biolog data)
   Alpha,alpha'-Trehalose 6-phosphate [extracellular space] ⇌ Alpha,alpha'-Trehalose 6-phosphate [cytosol]

115. Trehalose  transport via ABC system
   ATP [cytosol] + H2O [cytosol] + Trehalose [extracellular space] → ADP [cytosol] + H+ [cytosol] + Phosphate [cytosol] + Trehalose [cytosol]
   Genes: IHNGAE_04311 and IHNGAE_04313 and IHNGAE_04314

116. Trehalose transport via PEP:Pyr PTS, EC 2.7.1.69
   Phosphoenolpyruvate [cytosol] + Trehalose [extracellular space] → Pyruvate [cytosol] + Alpha,alpha'-Trehalose 6-phosphate [cytosol]
   Genes: IHNGAE_00818 or (IHNGAE_00817 and IHNGAE_00818)

117. Thiosulfate transport via ABC system, EC 3.6.3.25
   ATP [cytosol] + H2O [cytosol] + Thiosulfate [extracellular space] → ADP [cytosol] + H+ [cytosol] + Phosphate [cytosol] + Thiosulfate [cytosol]
   Genes: IHNGAE_03447 or (IHNGAE_01855 and IHNGAE_03447) or (IHNGAE_02869 and IHNGAE_03016)

118. Uracil transport in via proton symport
   H+ [extracellular space] + Uracil [extracellular space] → H+ [cytosol] + Uracil [cytosol]
   Genes: IHNGAE_01453

119. L-valine transport via ABC system
   ATP [cytosol] + H2O [cytosol] + L-Valine [extracellular space] → ADP [cytosol] + H+ [cytosol] + Phosphate [cytosol] + L-Valine [cytosol]
   Genes: IHNGAE_02173 or IHNGAE_03318 or (IHNGAE_00086 and IHNGAE_00639 and IHNGAE_04185 and IHNGAE_04186 and IHNGAE_04188)

120. Xanthine transport in via proton symport
   H+ [extracellular space] + Xanthine [extracellular space] → H+ [cytosol] + Xanthine [cytosol]
   Genes: IHNGAE_01667

121. D-xylose transport via ABC system
   ATP [cytosol] + H2O [cytosol] + D-Xylose [extracellular space] → ADP [cytosol] + H+ [cytosol] + Phosphate [cytosol] + D-Xylose [cytosol]
   Genes: (IHNGAE_01365 and IHNGAE_04996) or (IHNGAE_02815 and IHNGAE_02817 and IHNGAE_04820)

122. D-xylose transport in via proton symport
   H+ [extracellular space] + D-Xylose [extracellular space] → H+ [cytosol] + D-Xylose [cytosol]
   Genes: IHNGAE_03407 or IHNGAE_05024

123. Zinc transport via ABC system, EC 3.6.3.5
   ATP [cytosol] + H2O [cytosol] + Zinc [extracellular space] → ADP [cytosol] + H+ [cytosol] + Phosphate [cytosol] + Zinc [cytosol]
   Genes: IHNGAE_04820

124. Acetoin transport via ABC system
   R Acetoin [extracellular space] + ATP [cytosol] + H2O [cytosol] → R Acetoin [cytosol] + ADP [cytosol] + H+ [cytosol] + Phosphate [cytosol]
   Genes: IHNGAE_02875 or (IHNGAE_02875 and IHNGAE_04242)

125. Acetoin efflux  via ABC system
   R Acetoin [cytosol] + ATP [cytosol] + H2O [cytosol] → R Acetoin [extracellular space] + ADP [cytosol] + H+ [cytosol] + Phosphate [cytosol]
   Genes: IHNGAE_02875 and IHNGAE_04242

126. Cobalt (Co+2) transport via diffusion (extracellular to cytoplasm)
   Co2+ [cytosol] ⇌ Co2+ [extracellular space]
   Genes: IHNGAE_00786 or IHNGAE_01761

127. Cobalt transport via ABC system
   ATP [cytosol] + Co2+ [extracellular space] + H2O [cytosol] → ADP [cytosol] + Co2+ [cytosol] + H+ [cytosol] + Phosphate [cytosol]
   Genes: IHNGAE_02374

128. Copper transport via ABC system, EC 3.6.3.4
   ATP [cytosol] + Copper [extracellular space] + H2O [cytosol] → ADP [cytosol] + Copper [cytosol] + H+ [cytosol] + Phosphate [cytosol]
   Genes: IHNGAE_02247 or IHNGAE_04664

129. Copper export via ATPase, EC 3.6.3.4
   ATP [cytosol] + Copper [cytosol] + H2O [cytosol] → ADP [cytosol] + Copper [extracellular space] + H+ [cytosol] + Phosphate [cytosol]
   Genes: IHNGAE_00447 or IHNGAE_02247 or IHNGAE_04664

130. D-ribose transport via ABC system, EC 3.6.3.17
   ATP [cytosol] + H2O [cytosol] + D-Ribose [extracellular space] → ADP [cytosol] + H+ [cytosol] + Phosphate [cytosol] + D-Ribose [cytosol]
   Genes: IHNGAE_02815 or IHNGAE_04313 or (IHNGAE_01560 and IHNGAE_04313) or (IHNGAE_01692 and IHNGAE_02474) or (IHNGAE_02474 and IHNGAE_02816) or (IHNGAE_00923 and IHNGAE_02474 and IHNGAE_02816) or (IHNGAE_01692 and IHNGAE_02475 and IHNGAE_02815) or (IHNGAE_02474 and IHNGAE_02679 and IHNGAE_02816) or (IHNGAE_04311 and IHNGAE_04313 and IHNGAE_04314)

131. D ribose transport out via ABC system
   ATP [cytosol] + H2O [cytosol] + D-Ribose [cytosol] → ADP [cytosol] + H+ [cytosol] + Phosphate [cytosol] + D-Ribose [extracellular space]
   Genes: IHNGAE_02474 and IHNGAE_02679 and IHNGAE_02816

Genes: IHNGAE_00818, IHNGAE_00817, IHNGAE_02875, IHNGAE_04242, IHNGAE_02173, IHNGAE_03318, IHNGAE_00086, IHNGAE_00639, IHNGAE_04185, IHNGAE_04186, IHNGAE_04188, IHNGAE_05024, IHNGAE_01697, IHNGAE_03319, IHNGAE_01278, IHNGAE_01279, IHNGAE_04066, IHNGAE_03422, IHNGAE_03551, IHNGAE_03007, IHNGAE_03304, IHNGAE_00786, IHNGAE_01761, IHNGAE_02374, IHNGAE_02880, IHNGAE_00538, IHNGAE_02247, IHNGAE_04664, IHNGAE_00447, IHNGAE_00144, IHNGAE_01364, IHNGAE_02269, IHNGAE_03721, IHNGAE_04483, IHNGAE_02267, IHNGAE_03862, IHNGAE_02570, IHNGAE_00816, IHNGAE_00024, IHNGAE_01669, IHNGAE_00815, IHNGAE_03870, IHNGAE_01770, IHNGAE_04313, IHNGAE_01560, IHNGAE_04311, IHNGAE_04314, IHNGAE_03000, IHNGAE_00537, IHNGAE_00759, IHNGAE_04128, IHNGAE_03687, IHNGAE_01370, IHNGAE_03686, IHNGAE_00638, IHNGAE_03930, IHNGAE_02175, IHNGAE_03615, IHNGAE_00318, IHNGAE_00707, IHNGAE_04874, IHNGAE_05056, IHNGAE_03685, IHNGAE_05023, IHNGAE_01984, IHNGAE_03386, IHNGAE_03385, IHNGAE_02071, IHNGAE_00257, IHNGAE_02510, IHNGAE_02509, IHNGAE_02511, IHNGAE_01851, IHNGAE_01861, IHNGAE_03447, IHNGAE_01855, IHNGAE_01951, IHNGAE_01492, IHNGAE_01853, IHNGAE_01917, IHNGAE_01592, IHNGAE_04079, IHNGAE_04080, IHNGAE_02285, IHNGAE_02815, IHNGAE_01692, IHNGAE_02474, IHNGAE_02816, IHNGAE_00923, IHNGAE_02475, IHNGAE_02679, IHNGAE_01365, IHNGAE_04775, IHNGAE_04328, IHNGAE_01008, IHNGAE_03354, IHNGAE_02869, IHNGAE_03016, IHNGAE_03355, IHNGAE_03356, IHNGAE_03325, IHNGAE_03405, IHNGAE_03454, IHNGAE_03453, IHNGAE_01453, IHNGAE_01667, IHNGAE_04996, IHNGAE_02817, IHNGAE_04820, IHNGAE_03407

Subsystem: Transport